One subsystem of Seed224308_1_SEED_model: B. subtilis (wbryant/incognito), a genome-scale metabolic model of an organism or community that the file does not name: 10 reactions and 8 genes.
The model file names no subsystems; reactions are grouped by the subsystem or pathway that their identifiers have in BiGG, VMH, KEGG or MetaCyc, so a group may be only a fragment of its pathway.

1. 3-Isopropylmalate hydro-lyase, EC 4.2.1.33
   3-Isopropylmalate ⇌ 2-Isopropylmaleate + H2O  (cytosol)
   Genes: Bsu2821 and Bsu2822

2. 2-Isopropylmalate hydro-lyase, EC 4.2.1.33
   2-Isopropylmalate ⇌ 2-Isopropylmaleate + H2O  (cytosol)
   Genes: Bsu2821 and Bsu2822

3. (R)-2,3-Dihydroxy-3-methylpentanoate:NADP+ oxidoreductase, EC 1.1.1.86
   NADP + 2,3-Dihydroxy-3-methylvalerate ⇌ H+ + (R)-3-Hydroxy-3-methyl-2-oxopentanoate + NADPH  (cytosol)
   Genes: Bsu2825

4. (S)-2-Aceto-2-hydroxybutanoate:NADP+ oxidoreductase (isomerizing), EC 5.4.99.3
   2-Aceto-2-hydroxybutanoate ⇌ (R)-3-Hydroxy-3-methyl-2-oxopentanoate  (cytosol)
   Genes: Bsu2825

5. 3-Isopropylmalate:NAD+ oxidoreductase, EC 1.1.1.85
   NAD + 3-Isopropylmalate ⇌ 2-isopropyl-3-oxosuccinate + H+ + NADH  (cytosol)
   Genes: Bsu2823

6. 2-Oxo-4-methyl-3-carboxypentanoate decarboxylation
   2-isopropyl-3-oxosuccinate + H+ → CO2 + 4MOP  (cytosol)
   Genes: 0000000.0.peg.0

7. (R)-2,3-Dihydroxy-3-methylpentanoate hydro-lyase, EC 4.2.1.9
   2,3-Dihydroxy-3-methylvalerate → 3MOP + H2O  (cytosol)
   Genes: Bsu2188

8. L-Isoleucine:NAD+ oxidoreductase(deaminating), EC 1.4.1.9
   H2O + NAD + L-Isoleucine ⇌ 3MOP + H+ + NH3 + NADH  (cytosol)
   Genes: Bsu2406

9. (R)-2,3-Dihydroxy-3-methylbutanoate:NADP+ oxidoreductase, EC 1.1.1.86
   NADP + 2,3-Dihydroxy-isovalerate ⇌ H+ + 2-Oxo-3-hydroxyisovalerate + NADPH  (cytosol)
   Genes: Bsu2825

10. 3-Carboxy-3-hydroxy-4-methylpentanoate 3-methyl-2-oxobutanoate-lyase, EC 4.1.3.12
   3-Methyl-2-oxobutanoate + H2O + Acetyl-CoA → H+ + 2-Isopropylmalate + CoA  (cytosol)
   Genes: Bsu2824

Genes: 0000000.0.peg.0, Bsu2821, Bsu2822, Bsu2825, Bsu2823, Bsu2188, Bsu2406, Bsu2824

Subsystem: Valine, leucine and isoleucine biosynthesis